Membrane bioenergetics in an organism or community that the file does not name
Subsystem of SRR9222354.asm1 (Gibbons-Lab/2021_microbiome_course_data), a genome-scale metabolic model of an organism or community that the file does not name. It holds 4 reactions and 5 genes.
The model file names no subsystems; reactions are grouped by the subsystem or pathway that their identifiers have in BiGG, VMH, KEGG or MetaCyc, so a group may be only a fragment of its pathway.

reaction | equation | compartment | EC | gene rule | PMID
FMN reductase  NADPH dependent | FMN C17H19N4O9P + H+ + NADPH → Flavin mononucleotide reduced C17H21N4O9P + NADP+ | cytosol | - | - | -
Menaquinol oxidase  71 protons | 2 H+ [cytosol] + Menaquinol 7 [cytosol] + 0.5 O2 [cytosol] → H2O [cytosol] + 2 H+ [extracellular space] + Menaquinone 7 [cytosol] | several | - | k79_117_95 and k79_117_96 | -
NADH dehydrogenase  Menaquinone 7  no proton | H+ + Menaquinone 7 + NADH → Menaquinol 7 + NAD+ | cytosol | - | k79_91_78 | -
Nitrate reductase | 2 H+ [cytosol] + Menaquinol 7 [cytosol] + Nitrate [cytosol] → H2O [cytosol] + 2 H+ [extracellular space] + Menaquinone 7 [cytosol] + Nitrite [cytosol] | several | - | k79_39_16 or (k79_117_86 and k79_39_16) | -

Genes: k79_117_95, k79_117_96, k79_91_78, k79_39_16, k79_117_86